Glycerophospholipid metabolism in Phocaeicola plebeius CAG:211
Subsystem of 1263052.0 (lanl/friendlyNets), a genome-scale metabolic model of Phocaeicola plebeius CAG:211. It holds 4 reactions and 4 genes.
The model file names no subsystems; reactions are grouped by the subsystem or pathway that their identifiers have in BiGG, VMH, KEGG or MetaCyc, so a group may be only a fragment of its pathway.

1. sn-Glycero-3-phosphocholine glycerophosphohydrolase (rxn00758_c0), EC 3.1.4.2, 3.1.4.46
   Glycerophosphocholine + H2O => Choline + H+ + Glycerol-3-phosphate  (cytosol)
   Genes: CCZ87323.1 or CCZ87562.1 or CCZ87564.1

2. sn-Glycerol-3-phosphate:NADP+ 2-oxidoreductase (rxn00612_c0), EC 1.1.1.94
   NADP + Glycerol-3-phosphate <=> NADPH + H+ + Glycerone-phosphate  (cytosol)
   Genes: CCZ86299.1

3. sn-Glycerol-3-phosphate:NAD+ 2-oxidoreductase (rxn00611_c0), EC 1.1.1.8, 1.1.1.94
   NAD + Glycerol-3-phosphate <=> NADH + H+ + Glycerone-phosphate  (cytosol)
   Genes: CCZ86299.1

4. sn-Glycero-3-phosphoethanolamine glycerophosphohydrolase (rxn01073_c0), EC 3.1.4.2, 3.1.4.46
   Glycerophosphoethanolamine + H2O => Aminoethanol + H+ + Glycerol-3-phosphate  (cytosol)
   Genes: CCZ87323.1 or CCZ87562.1 or CCZ87564.1

Genes: CCZ86299.1, CCZ87323.1, CCZ87562.1, CCZ87564.1